EMBL GEMs Ardenticatena maritima 110S: Mannan Metabolism
Organism: Ardenticatena maritima 110S
3 reactions and 1 gene.
The model file names no subsystems; reactions are grouped by the subsystem or pathway that their identifiers have in BiGG, VMH, KEGG or MetaCyc, so a group may be only a fragment of its pathway.

1. Mannase (MANA3)
   H2O + Mannotetraose -> D-Mannose + Mannotriose (beta-1,4)  (cytosol)
   Genes: WP_054491687.1

2. Mannase (MANA2)
   H2O + Mannotriose (beta-1,4) -> D-Mannose + Mannobiose (beta-1,4)  (cytosol)
   Genes: WP_054491687.1

3. Mannase (MANA1)
   H2O + Mannobiose (beta-1,4) -> 2 D-Mannose  (cytosol)
   Genes: WP_054491687.1